A KEGG organism pathway
Organism: Synechocystis sp. PCC 6803 PCC-N (Prokaryotes > Bacteria > Cyanobacteriota > Synechocystis)
Projected from a reference pathway through KEGG orthologs, so not all of it need apply to this organism.

Genes
recJ (SYNPCCN_0983): single-strand-DNA-specific exonuclease [K07462; EC 3.1.-.-]
ssb (SYNPCCN_2884): single-stranded DNA-binding protein [K03111]
recF (SYNPCCN_0997): RecF protein [K03629]
slr0181 (SYNPCCN_2105): DNA repair protein RecO [K03584]
recR (SYNPCCN_2933): recombination protein [K06187]
recA (SYNPCCN_3149): recombinase A [K03553]
ruvA (SYNPCCN_1019): Holliday junction DNA helicase [K03550]
ruvB (SYNPCCN_2385): Holliday junction DNA helicase [K03551; EC 5.6.2.4]
ruvC (SYNPCCN_2896): Holliday juction resolvase [K01159; EC 3.1.21.10]
recG (SYNPCCN_2240): DNA recombinase [K03655; EC 5.6.2.4]
dnaE (SYNPCCN_0666): DNA polymerase III alpha subunit [K02337; EC 2.7.7.7]
dnaE (SYNPCCN_3162): DNA polymerase III alpha subunit [K02337; EC 2.7.7.7]
dnaN (SYNPCCN_0295): DNA polymerase III beta subunit [K02338; EC 2.7.7.7]
dnaX (SYNPCCN_0972): DNA polymerase III subunit [K02343; EC 2.7.7.7]
sll0544 (SYNPCCN_2524): hypothetical protein [K02340; EC 2.7.7.7]
dnaX (SYNPCCN_1913): DNA polymerase III subunit [K02341; EC 2.7.7.7]
priA (SYNPCCN_1921): primosomal protein N' [K04066; EC 5.6.2.4]

The pathway described above: Homologous recombination - Synechocystis sp. PCC 6803 PCC-N
KEGG pathway sys03440
Class: Genetic Information Processing > Replication and repair
